A KEGG organism pathway
Organism: Tsuneonella dongtanensis (Prokaryotes > Bacteria > Alphaproteobacteria > Tsuneonella) (part 5 of 7)
Derived from the reference map by orthology, which does not show that the pathway is active here.

Reaction sequence 83 (genes listed for only part of it)
(2) 3-Dehydrosphinganine <=> Sphinganine. Reaction R02978. No gene is listed for this step.
(3) Sphinganine <=> Dihydroceramide. Reaction R06517. No gene is listed for this step.
(4) Dihydroceramide <=> N-Acylsphingosine. Dihydroceramide + 2 Ferrocytochrome b5 + Oxygen + 2 H+ <=> N-Acylsphingosine + 2 Ferricytochrome b5 + 2 H2O (R06519, EC 1.14.19.17). Catalysed by sphingolipid 4-desaturase/C4-monooxygenase: A6F68_01478.

Reaction sequence 84 (genes listed for only part of it)
(1) GMP <=> Guanosine. GMP + H2O <=> Guanosine + Orthophosphate (R01227, EC 3.1.3.5). Catalysed by 5'-nucleotidase: yhcR; 5'/3'-nucleotidase: surE.
(2) Guanosine <=> Guanine. Guanosine + Orthophosphate <=> Guanine + alpha-D-Ribose 1-phosphate (R02147, EC 2.4.2.1). Catalysed by purine-nucleoside/S-methyl-5'-thioadenosine phosphorylase / adenosine deaminase: yfiH.
(3) Guanine <=> Xanthine. Reaction R01676. No gene is listed for this step.
(4) Xanthine <=> Urate. Reaction R02103 or R02107. No gene is listed for this step.

Reaction sequence 85 (genes listed for only part of it)
(1) Lycopene <=> delta-Carotene. Reaction R06963. No gene is listed for this step.
(2) delta-Carotene <=> alpha-Carotene (R06962, EC 5.5.1.19). Catalysed by lycopene beta-cyclase: A6F68_02784.
(3) alpha-Carotene <=> Zeinoxanthin. alpha-Carotene + 2 Reduced ferredoxin + H+ + Oxygen <=> Zeinoxanthin + 2 Oxidized ferredoxin + H2O (R07530, EC 1.14.15.24). Catalysed by beta-carotene 3-hydroxylase: A6F68_01016.
(4) Zeinoxanthin <=> Lutein. Reaction R07531. No gene is listed for this step.

Reaction sequence 86 (genes listed for only part of it)
(1) 1,6-Anhydro-N-acetyl-beta-muramate <=> N-Acetylmuramic acid 6-phosphate. Reaction R12755. No gene is listed for this step.
(2) N-Acetylmuramic acid 6-phosphate <=> N-Acetylmuramate. Reaction R11785. No gene is listed for this step.
(3) N-Acetylmuramate <=> N-Acetylmuramic acid alpha-1-phosphate. N-Acetylmuramate + ATP <=> N-Acetylmuramic acid alpha-1-phosphate + ADP (R11024, EC 2.7.1.221). Catalysed by N-acetylmuramate 1-kinase: A6F68_01917.
(4) N-Acetylmuramic acid alpha-1-phosphate <=> UDP-N-acetylmuramate. N-Acetylmuramic acid alpha-1-phosphate + UTP <=> UDP-N-acetylmuramate + Diphosphate (R11025, EC 2.7.7.99). Catalysed by N-acetyl-alpha-D-muramate 1-phosphate uridylyltransferase: hddC (A6F68_01918).

Further reactions
* (25R)-3alpha,7alpha,12alpha-Trihydroxy-5beta-cholestan-26-oyl-CoA <=> (25S)-3alpha,7alpha,12alpha-Trihydroxy-5beta-cholestan-26-oyl-CoA (R08734, EC 5.1.99.4). Catalysed by alpha-methylacyl-CoA racemase: frc_2 (A6F68_00911).
* (25R)-3alpha,7alpha-Dihydroxy-5beta-cholestanoyl-CoA <=> (25S)-3alpha,7alpha-Dihydroxy-5beta-cholestanoyl-CoA (R08739, EC 5.1.99.4). Catalysed by alpha-methylacyl-CoA racemase: frc_2.
* Delta7-Avenasterol <=> 5-Dehydroavenasterol. Delta7-Avenasterol + 2 Ferrocytochrome b5 + Oxygen + 2 H+ <=> 5-Dehydroavenasterol + 2 Ferricytochrome b5 + 2 H2O (R07486, EC 1.14.19.20). Catalysed by Delta7-sterol 5-desaturase: A6F68_00557.
* Episterol <=> 5-Dehydroepisterol. Episterol + 2 Ferrocytochrome b5 + Oxygen + 2 H+ <=> 5-Dehydroepisterol + 2 Ferricytochrome b5 + 2 H2O (R07491, EC 1.14.19.20). Catalysed by Delta7-sterol 5-desaturase: A6F68_00557.
* 7,9,12-Octaketide intermediate 3 <=> Octaketide bicyclic intermediate. 7,9,12-Octaketide intermediate 3 <=> Octaketide bicyclic intermediate + H2O (R09305, EC 4.-.-.-). Catalysed by cyclase: gloB_1 (A6F68_02359).
* Lathosterol <=> 7-Dehydrocholesterol. Lathosterol + 2 Ferrocytochrome b5 + Oxygen + 2 H+ <=> 7-Dehydrocholesterol + 2 Ferricytochrome b5 + 2 H2O (R07215, EC 1.14.19.20). Catalysed by Delta7-sterol 5-desaturase: A6F68_00557.
* 2-Hydroxy-2,4-pentadienoate <=> 4-Hydroxy-2-oxopentanoate. 2-Hydroxy-2,4-pentadienoate + H2O <=> 4-Hydroxy-2-oxopentanoate (R02601, EC 4.2.1.80). Catalysed by 2-keto-4-pentenoate hydratase: A6F68_01717.
* 3-Oxo-OPC8-CoA <=> OPC6-CoA. OPC6-CoA + Acetyl-CoA <=> CoA + 3-Oxo-OPC8-CoA (R07891, EC 2.3.1.16). Catalysed by acetyl-CoA acyltransferase: fadA_1, pcaF.
* 3-Oxo-OPC6-CoA <=> OPC4-CoA. OPC4-CoA + Acetyl-CoA <=> CoA + 3-Oxo-OPC6-CoA (R07895, EC 2.3.1.16). Catalysed by acetyl-CoA acyltransferase: fadA_1, pcaF.
* 3-Oxo-OPC4-CoA <=> (+)-7-Isojasmonic acid CoA. (+)-7-Isojasmonic acid CoA + Acetyl-CoA <=> CoA + 3-Oxo-OPC4-CoA (R07899, EC 2.3.1.16). Catalysed by acetyl-CoA acyltransferase: fadA_1, pcaF.
* Acetoacetyl-CoA <=> (R)-3-Hydroxybutanoyl-CoA. (R)-3-Hydroxybutanoyl-CoA + NADP+ <=> Acetoacetyl-CoA + NADPH + H+ (R01977, EC 1.1.1.36). Catalysed by acetoacetyl-CoA reductase: phbB_1 (A6F68_00349).
* (2S)-Ethylmalonyl-CoA <=> (2R)-Ethylmalonyl-CoA (R09979, EC 5.1.99.1). Catalysed by methylmalonyl-CoA/ethylmalonyl-CoA epimerase: A6F68_01888.
* 2-Oxoglutarate <=> L-Glutamate. L-Glutamate + NADP+ + H2O <=> 2-Oxoglutarate + Ammonia + NADPH + H+ (R00248, EC 1.4.1.13, 1.4.1.4). Catalysed by glutamate dehydrogenase (NADP+): gdhA (A6F68_00042); glutamate synthase (NADPH) large chain: gltB_1 (A6F68_00335); glutamate synthase (NADPH) small chain: gltB_2 (A6F68_00336).
* 5'-Methylthioadenosine <=> S-Methyl-5-thio-D-ribose 1-phosphate. 5'-Methylthioadenosine + Orthophosphate <=> Adenine + S-Methyl-5-thio-D-ribose 1-phosphate (R01402, EC 2.4.2.28). Catalysed by 5'-methylthioadenosine phosphorylase: mtnP (A6F68_02834); purine-nucleoside/S-methyl-5'-thioadenosine phosphorylase / adenosine deaminase: yfiH.
* 4-Methylthio-2-oxobutanoic acid <=> L-Methionine. 4-Methylthio-2-oxobutanoic acid + L-Glutamate <=> L-Methionine + 2-Oxoglutarate (R07396, EC 2.6.1.57). Catalysed by aromatic-amino-acid transaminase: aspC.
* Dolichyl phosphate D-mannose + [Protein]-L-serine <=> (Man)1 (Ser/Thr)1. Dolichyl phosphate D-mannose + [Protein]-L-serine <=> Dolichyl phosphate + G13027 (R07620, EC 2.4.1.109). Catalysed by dolichyl-phosphate-mannose-protein mannosyltransferase: pmt (A6F68_01256).
* 5-Oxopentanoate <=> Glutarate. 5-Oxopentanoate + NAD+ + H2O <=> Glutarate + NADH + H+ (R02401, EC 1.2.1.20). Catalysed by succinate-semialdehyde dehydrogenase / glutarate-semialdehyde dehydrogenase: araE (A6F68_00165).
* Glutarate <=> Glutaryl-CoA. Glutarate + Succinyl-CoA <=> Glutaryl-CoA + Succinate (R13035, EC 2.8.3.-). Catalysed by glutaryl-CoA transferase: bbsF (A6F68_02338).
* Glutaryl-CoA <=> Crotonoyl-CoA. Glutaryl-CoA + Electron-transferring flavoprotein <=> Crotonoyl-CoA + Reduced electron-transferring flavoprotein + CO2 (R02488, EC 1.3.8.6). Catalysed by glutaryl-CoA dehydrogenase: acdA_3 (A6F68_02488).
* Hydrogenobyrinate a,c diamide <=> Cob(II)yrinate a,c diamide. Hydrogenobyrinate a,c diamide + Cobalt ion + ATP + H2O <=> Cob(II)yrinate a,c diamide + Orthophosphate + ADP + H+ (R05227, EC 6.6.1.2). Catalysed by cobaltochelatase CobS: cobS (A6F68_01458); cobaltochelatase CobT: cobT (A6F68_01803).
* Hydroxypyruvate <=> D-Glycerate. D-Glycerate + NAD+ <=> Hydroxypyruvate + NADH + H+ (R01388, EC 1.1.1.26). Catalysed by glyoxylate reductase: A6F68_02254.
* 2-Phosphoglycolate <=> Glycolate. 2-Phosphoglycolate + H2O <=> Glycolate + Orthophosphate (R01334, EC 3.1.3.18). Catalysed by phosphoglycolate phosphatase: A6F68_01418, gph_2 (A6F68_01782).
* Glycolate + Oxygen <=> Glyoxylate + Hydrogen peroxide (R00475, EC 1.1.3.15). Catalysed by glycolate dehydrogenase FAD-linked subunit: A6F68_02615.
* D-Glycerate <=> 3-Phospho-D-glycerate. ATP + D-Glycerate <=> ADP + 3-Phospho-D-glycerate (R01514, EC 2.7.1.31). Catalysed by D-glycerate 3-kinase: udk (A6F68_00712).
* Demethylmenaquinol <=> Menaquinol. Demethylmenaquinol + S-Adenosyl-L-methionine <=> Menaquinol + S-Adenosyl-L-homocysteine (R09736, EC 2.1.1.163). Catalysed by demethylmenaquinone methyltransferase / 2-methoxy-6-polyprenyl-1,4-benzoquinol methylase: ubiE_2.
* Cob(II)yrinate a,c diamide <=> Adenosyl cobyrinate a,c diamide. 2 ATP + 2 Cob(II)yrinate a,c diamide + [Reduced NADPH---hemoprotein reductase] <=> 2 Triphosphate + 2 Adenosyl cobyrinate a,c diamide + [Oxidized NADPH---hemoprotein reductase] (R12184, EC 2.5.1.17). Catalysed by cob(I)alamin adenosyltransferase: A6F68_00225.
* trans-Cinnamate <=> cis-3-(3-Carboxyethenyl)-3,5-cyclohexadiene-1,2-diol. trans-Cinnamate + Oxygen + NADH + H+ <=> cis-3-(3-Carboxyethenyl)-3,5-cyclohexadiene-1,2-diol + NAD+ (R06783, EC 1.14.12.19). Catalysed by 3-phenylpropionate/trans-cinnamate dioxygenase ferredoxin reductase component: fdr (A6F68_00373).
* (GlcA)2 (GlcN)1 (GlcNAc)1 (LIdoA)1 (S)4 <=> (GlcA)2 (GlcN)1 (GlcNAc)1 (LIdoA)1 (S)3. G13034 + H2O <=> G13035 + Sulfate (R07812, EC 3.1.6.13). Catalysed by iduronate 2-sulfatase: betC_2 (A6F68_00793), betC_7 (A6F68_01095).
* (GlcA)2 (GlcN)1 (GlcNAc)1 (S)3 <=> (GlcA)2 (GlcN)1 (GlcNAc)1 (S)2. G13036 + H2O <=> G13037 + Sulfate (R07814, EC 3.10.1.1). Catalysed by N-sulfoglucosamine sulfohydrolase: betC_4 (A6F68_00808).
* Coproporphyrin III <=> Fe-coproporphyrin III. Fe-coproporphyrin III + 2 H+ <=> Coproporphyrin III + Fe2+ (R11329, EC 4.99.1.9). Catalysed by protoporphyrin/coproporphyrin ferrochelatase: hemH.
* 3-Methoxy-4-hydroxy-5-polyprenylbenzoate <=> 2-Polyprenyl-6-methoxyphenol. 3-Methoxy-4-hydroxy-5-polyprenylbenzoate <=> 2-Polyprenyl-6-methoxyphenol + CO2 (R08772, EC 4.1.1.130). Catalysed by 4-hydroxy-3-methoxy-5-polyprenylbenzoate decarboxylase: A6F68_02101.
* Glycine <=> 5-Aminolevulinate. Succinyl-CoA + Glycine <=> 5-Aminolevulinate + CoA + CO2 (R00830, EC 2.3.1.37). Catalysed by 5-aminolevulinate synthase: hemA (A6F68_01871).
* Anthraniloyl-CoA <=> 2-Methylquinolin-4-ol. Anthraniloyl-CoA + 2 Malonyl-CoA <=> 2-Methylquinolin-4-ol + 3 CO2 + 3 CoA (R12049, EC 2.3.1.-). Catalysed by acyl carrier protein: acpP_1 (A6F68_00243), acpP_2 (A6F68_02286), acpP_3 (A6F68_02527).
* Indoleglycerol phosphate <=> Indole. Indoleglycerol phosphate <=> Indole + D-Glyceraldehyde 3-phosphate (R02340, EC 4.2.1.20). Catalysed by tryptophan synthase alpha chain: trpA; tryptophan synthase beta chain: trpB.
* Acetate <=> Acetyl-CoA. ATP + Acetate + CoA <=> AMP + Diphosphate + Acetyl-CoA (R00235, EC 6.2.1.1). Catalysed by acetyl-CoA synthetase: acsA (A6F68_02503).
* 5,10-Methylenetetrahydrofolate <=> 5-Methyltetrahydrofolate. 5-Methyltetrahydrofolate + NAD+ <=> 5,10-Methylenetetrahydrofolate + NADH + H+ (R07168, EC 1.5.1.54). Catalysed by methylenetetrahydrofolate reductase (NADH): metF (A6F68_02889).
* 2-Dehydro-3-deoxy-D-gluconate <=> 2-Dehydro-3-deoxy-6-phospho-D-gluconate. ATP + 2-Dehydro-3-deoxy-D-gluconate <=> ADP + 2-Dehydro-3-deoxy-6-phospho-D-gluconate (R01541, EC 2.7.1.45). Catalysed by 2-dehydro-3-deoxygluconokinase: kdgK (A6F68_01710).
* UDP-N-acetyl-alpha-D-glucosamine <=> UDP-2-acetamido-2,6-dideoxy-beta-L-arabino-hexos-4-ulose. UDP-N-acetyl-alpha-D-glucosamine <=> UDP-2-acetamido-2,6-dideoxy-beta-L-arabino-hexos-4-ulose + H2O (R09697, EC 4.2.1.115). Catalysed by UDP-N-acetylglucosamine 4,6-dehydratase: pseB (A6F68_00404).
* UDP-N-acetyl-alpha-D-glucosamine <=> UDP-2-acetamido-4-dehydro-2,6-dideoxyglucose. UDP-N-acetyl-alpha-D-glucosamine <=> UDP-2-acetamido-4-dehydro-2,6-dideoxyglucose + H2O (R10266, EC 4.2.1.135). Catalysed by UDP-N-acetylglucosamine 4,6-dehydratase: pglF (A6F68_00391).
* Maleamate <=> Maleic acid. Maleic acid + Ammonia <=> Maleamate + H2O (R03540, EC 3.5.1.107). Catalysed by maleamate amidohydrolase: nicF (A6F68_02624).
* Maleic acid <=> Fumarate (R01087, EC 5.2.1.1). Catalysed by maleate isomerase: maiA (A6F68_02581).
* L-Threonine <=> 2-Oxobutanoate. L-Threonine <=> 2-Oxobutanoate + Ammonia (R00996, EC 4.3.1.19). Catalysed by threonine dehydratase: tdcB (A6F68_01464), psdht (A6F68_01862).
* L-Tryptophan <=> 7-Chloro-L-tryptophan. L-Tryptophan + FADH2 + Cl- + Oxygen + H+ <=> 7-Chloro-L-tryptophan + FAD + 2 H2O (R09570, EC 1.14.19.9). Catalysed by tryptophan 7-halogenase: rebH (A6F68_02840), prnA (A6F68_02902).
* Ammonia <=> L-Glutamine. ATP + L-Glutamate + Ammonia <=> ADP + Orthophosphate + L-Glutamine (R00253, EC 6.3.1.2). Catalysed by glutamine synthetase: glnA (A6F68_01474).
* Pseudaminic acid <=> CMP-pseudaminic acid. Pseudaminic acid + CTP <=> CMP-pseudaminic acid + Diphosphate (R09843, EC 2.7.7.81). Catalysed by pseudaminic acid cytidylyltransferase: neuA (A6F68_00418).
* (2R)-3-Sulfolactate <=> 3-Sulfopyruvate. (2R)-3-Sulfolactate + NAD+ <=> 3-Sulfopyruvate + NADH + H+ (R07136, EC 1.1.1.37). Catalysed by malate dehydrogenase: mdh.
* 3-Oxopropanoate <=> Acetyl-CoA. 3-Oxopropanoate + CoA + NAD+ <=> Acetyl-CoA + CO2 + NADH + H+ (R00705, EC 1.2.1.18, 1.2.1.27). Catalysed by malonate-semialdehyde dehydrogenase (acetylating) / methylmalonate-semialdehyde dehydrogenase: mmsA (A6F68_00850).
* 3-Oxopropanoate <=> Acetyl-CoA. 3-Oxopropanoate + CoA + NADP+ <=> Acetyl-CoA + CO2 + NADPH + H+ (R00706, EC 1.2.1.18). Catalysed by malonate-semialdehyde dehydrogenase (acetylating) / methylmalonate-semialdehyde dehydrogenase: mmsA.
* 2-Hydroxy-5-carboxymethylmuconate semialdehyde <=> 5-Carboxymethyl-2-hydroxymuconate. 2-Hydroxy-5-carboxymethylmuconate semialdehyde + NAD+ + H2O <=> 5-Carboxymethyl-2-hydroxymuconate + NADH + H+ (R04418, EC 1.1.1.312, 1.2.1.60). Catalysed by 5-carboxymethyl-2-hydroxymuconic-semialdehyde dehydrogenase: puuC (A6F68_02582); 2-hydroxy-4-carboxymuconate semialdehyde hemiacetal dehydrogenase: ligC (A6F68_01078).
* (GalNAc)2 (GlcA)1 (LIdoA)1 (S)3 <=> (GalNAc)2 (GlcA)1 (LIdoA)1 (S)2. G13041 + H2O <=> G13042 + Sulfate (R07821, EC 3.1.6.13). Catalysed by iduronate 2-sulfatase: betC_2, betC_7.
* Acetoacetate <=> (R)-3-Hydroxybutanoate. (R)-3-Hydroxybutanoate + NAD+ <=> Acetoacetate + NADH + H+ (R01361, EC 1.1.1.30). Catalysed by 3-hydroxybutyrate dehydrogenase: bdhA_1 (A6F68_00111), bdhA_2 (A6F68_01954).
* L-Serine <=> Pyruvate. L-Serine <=> Pyruvate + Ammonia (R00220, EC 4.3.1.19). Catalysed by threonine dehydratase: tdcB, psdht.
* L-Histidine <=> Hercynine. L-Histidine + 3 S-Adenosyl-L-methionine + H+ <=> Hercynine + 3 S-Adenosyl-L-homocysteine (R01169, EC 2.1.1.44). Catalysed by L-histidine Nalpha-methyltransferase: egtD (A6F68_01856).
* GDP-4-dehydro-6-deoxy-D-mannose <=> GDP-4-amino-4,6-dideoxy-alpha-D-mannose. GDP-4-amino-4,6-dideoxy-alpha-D-mannose + 2-Oxoglutarate <=> GDP-4-dehydro-6-deoxy-D-mannose + L-Glutamate (R10460, EC 2.6.1.102). Catalysed by perosamine synthetase: wbpE (A6F68_00414).
* 1D-myo-Inositol 3-phosphate <=> myo-Inositol. 1D-myo-Inositol 3-phosphate + H2O <=> myo-Inositol + Orthophosphate (R01187, EC 3.1.3.25). Catalysed by myo-inositol-1(or 4)-monophosphatase: suhB_1 (A6F68_00634), suhB_3 (A6F68_02051).
* D-Ribulose 5-phosphate + Formaldehyde <=> D-arabino-Hex-3-ulose 6-phosphate (R05338, EC 4.1.2.43). Catalysed by 3-hexulose-6-phosphate synthase: proA_1 (A6F68_00105).
* 1-Acyl-sn-glycerol 3-phosphate <=> Phosphatidate. Phosphatidate + CoA <=> 1-Acyl-sn-glycerol 3-phosphate + Acyl-CoA (R02241, EC 2.3.1.51). Catalysed by 1-acyl-sn-glycerol-3-phosphate acyltransferase: A6F68_00749.
* 1,2-Diacyl-sn-glycerol <=> Triacylglycerol. Triacylglycerol + CoA <=> 1,2-Diacyl-sn-glycerol + Acyl-CoA (R02251, EC 2.3.1.20). Catalysed by wax synthase / diacylglycerol O-acyltransferase: A6F68_02852.
* 2,5-Dioxopentanoate <=> 2-Oxoglutarate. 2,5-Dioxopentanoate + NADP+ + H2O <=> 2-Oxoglutarate + NADPH + H+ (R00264, EC 1.2.1.26). Catalysed by 2,5-dioxopentanoate dehydrogenase: aldH (A6F68_00834).
* (S)-1-Pyrroline-5-carboxylate <=> L-Proline. L-Proline + NAD+ <=> (S)-1-Pyrroline-5-carboxylate + NADH + H+ (R01248, EC 1.5.1.2). Catalysed by pyrroline-5-carboxylate reductase: proC.
* 3-(Methylthio)propanoyl-CoA <=> 3-(Methylthio)acryloyl-CoA. 3-(Methylthio)propanoyl-CoA + Acceptor <=> 3-(Methylthio)acryloyl-CoA + Reduced acceptor (R11130, EC 1.3.99.41). Catalysed by 3-(methylsulfanyl)propanoyl-CoA dehydrogenase: mmgC_1 (A6F68_00462), mmgC_3 (A6F68_02304).
* Canthaxanthin <=> Phoenicoxanthin. Canthaxanthin + 2 Reduced ferredoxin + H+ + Oxygen <=> Phoenicoxanthin + 2 Oxidized ferredoxin + H2O (R07568, EC 1.14.15.24). Catalysed by beta-carotene 3-hydroxylase: A6F68_01016.
* Phoenicoxanthin <=> Astaxanthin. Phoenicoxanthin + 2 Reduced ferredoxin + H+ + Oxygen <=> Astaxanthin + 2 Oxidized ferredoxin + H2O (R07572, EC 1.14.15.24). Catalysed by beta-carotene 3-hydroxylase: A6F68_01016.
* Prephenate <=> 3-(4-Hydroxyphenyl)pyruvate. Prephenate + NAD+ <=> 3-(4-Hydroxyphenyl)pyruvate + CO2 + NADH + H+ (R01728, EC 1.3.1.12). Catalysed by cyclohexadieny/prephenate dehydrogenase: tyrA_1.
* Succinate semialdehyde <=> Succinate. Succinate semialdehyde + NAD+ + H2O <=> Succinate + NADH + H+ (R00713, EC 1.2.1.16). Catalysed by succinate-semialdehyde dehydrogenase / glutarate-semialdehyde dehydrogenase: araE.
* Succinate semialdehyde <=> Succinate. Succinate semialdehyde + NADP+ + H2O <=> Succinate + NADPH + H+ (R00714, EC 1.2.1.16, 1.2.1.79). Catalysed by succinate-semialdehyde dehydrogenase / glutarate-semialdehyde dehydrogenase: araE.
* 1-Acylglycerol <=> Glycerol. 1-Acylglycerol + H2O <=> Glycerol + Fatty acid (R01351, EC 3.1.1.23). Catalysed by acylglycerol lipase: ytpA (A6F68_02504).
* L-Arogenate <=> L-Phenylalanine. L-Arogenate <=> L-Phenylalanine + H2O + CO2 (R00691, EC 4.2.1.51). Catalysed by prephenate dehydratase: pheA.
* 6-Dehydro-D-glucose <=> D-Glucose. D-Glucose + NADP+ <=> 6-Dehydro-D-glucose + NADPH + H+ (R12997, EC 1.1.1.432). Catalysed by 6-dehydroglucose reductase: ydhF (A6F68_00071).
* L-Ornithine <=> Putrescine. L-Ornithine <=> Putrescine + CO2 (R00670, EC 4.1.1.17). Catalysed by ornithine decarboxylase: ldc (A6F68_01865).
* D-Arginine <=> 5-Guanidino-2-oxopentanoate. D-Arginine + Acceptor + H2O <=> 5-Guanidino-2-oxopentanoate + Ammonia + Reduced acceptor (R11018, EC 1.4.99.6). Catalysed by D-arginine dehydrogenase: hcnC (A6F68_02824).
* Hexadecanoic acid <=> Palmitoyl-CoA. ATP + Hexadecanoic acid + CoA <=> AMP + Palmitoyl-CoA + Diphosphate (R01280, EC 6.2.1.3). Catalysed by long-chain-fatty-acid---CoA ligase: fadD (A6F68_00439), A6F68_00518.
* Ubiquinone + NADH + H+ => Ubiquinol + NAD+. Ubiquinone + NADH + H+ + 4 H+ <=> Ubiquinol + NAD+ + 4 H+ (R11945, EC 7.1.1.2). Catalysed by NADH-quinone oxidoreductase subunit A: ndhC (A6F68_02247); NADH-quinone oxidoreductase subunit B: nuoB (A6F68_02246); NADH-quinone oxidoreductase subunit C: nuoC1 (A6F68_02245); NADH-quinone oxidoreductase subunit D: nuoD (A6F68_02243); NADH-quinone oxidoreductase subunit E: nqo2 (A6F68_02241); NADH-quinone oxidoreductase subunit F: nqo1 (A6F68_02238); NADH-quinone oxidoreductase subunit G: nqo3 (A6F68_02233); NADH-quinone oxidoreductase subunit H: nuoH (A6F68_02232); NADH-quinone oxidoreductase subunit I: nuoI (A6F68_02231); NADH-quinone oxidoreductase subunit J: nuoJ (A6F68_02230); NADH-quinone oxidoreductase subunit K: nuoK (A6F68_02229); NADH-quinone oxidoreductase subunit L: nuoL (A6F68_02228); NADH-quinone oxidoreductase subunit M: nuoM (A6F68_02227); NADH-quinone oxidoreductase subunit N: nuoN (A6F68_02226).
* D-Ribose 5-phosphate <=> 5-Phospho-alpha-D-ribose 1-diphosphate. ATP + D-Ribose 5-phosphate <=> AMP + 5-Phospho-alpha-D-ribose 1-diphosphate (R01049, EC 2.7.6.1). Catalysed by ribose-phosphate pyrophosphokinase: prs (A6F68_00587).
* 2-Oxoadipate <=> Glutaryl-CoA. 2-Oxoadipate + CoA + NAD+ <=> Glutaryl-CoA + CO2 + NADH + H+ (R01933, EC 1.2.1.-). Catalysed by dihydrolipoyl dehydrogenase: lpd3, lpd; 2-oxoglutarate dehydrogenase E2 component (dihydrolipoamide succinyltransferase): sucB.
* Malonyl-[acyl-carrier protein] + Hexadecanoyl-[acp] <=> 3-Oxostearoyl-[acp]. Hexadecanoyl-[acp] + Malonyl-[acyl-carrier protein] <=> 3-Oxostearoyl-[acp] + Acyl-carrier protein + CO2 (R07762, EC 2.3.1.179). Catalysed by 3-oxoacyl-[acyl-carrier-protein] synthase II: fabF.
* 3-Oxostearoyl-[acp] <=> (3R)-3-Hydroxyoctadecanoyl-[acyl-carrier protein]. 3-Oxostearoyl-[acp] + NADPH + H+ <=> (3R)-3-Hydroxyoctadecanoyl-[acyl-carrier protein] + NADP+ (R07763, EC 1.1.1.100). Catalysed by 3-oxoacyl-[acyl-carrier protein] reductase: fabG_1, fabG_3, fabG_4.
* (3R)-3-Hydroxyoctadecanoyl-[acyl-carrier protein] <=> (2E)-Octadecenoyl-[acp]. (3R)-3-Hydroxyoctadecanoyl-[acyl-carrier protein] <=> (2E)-Octadecenoyl-[acp] + H2O (R07764, EC 2.3.1.-, 4.2.1.-). Catalysed by 3-hydroxyacyl-[acyl-carrier-protein] dehydratase: fabZ.
* (2E)-Octadecenoyl-[acp] <=> Octadecanoyl-[acyl-carrier protein]. (2E)-Octadecenoyl-[acp] + NADH + H+ <=> Octadecanoyl-[acyl-carrier protein] + NAD+ (R07765, EC 1.3.1.9). Catalysed by enoyl-[acyl-carrier protein] reductase I: fabI; enoyl-[acyl-carrier protein] reductase II: A6F68_00776.
* Retinol <=> Retinal. Retinol + NAD+ <=> Retinal + NADH + H+ (R02124, EC 1.1.1.1). Catalysed by S-(hydroxymethyl)glutathione dehydrogenase / alcohol dehydrogenase: flhA (A6F68_00167), adhD (A6F68_01656).
* Links beta-Carotene and Zeaxanthin. beta-Carotene + 4 Reduced ferredoxin + 2 H+ + 2 Oxygen <=> Zeaxanthin + 4 Oxidized ferredoxin + 2 H2O (R09747, EC 1.14.15.24). Catalysed by beta-carotene 3-hydroxylase: A6F68_01016.
* CoA <=> Acyl-carrier protein. CoA + Apo-[acyl-carrier protein] <=> Adenosine 3',5'-bisphosphate + Acyl-carrier protein (R01625, EC 2.7.8.7). Catalysed by holo-[acyl-carrier protein] synthase: acpS (A6F68_01623).
* Pantetheine 4'-phosphate <=> Dephospho-CoA. Dephospho-CoA + H2O <=> Pantetheine 4'-phosphate + AMP (R03036, EC 3.6.1.9). Catalysed by nucleoside triphosphate diphosphatase: mazG (A6F68_02159).
* Acetoacetyl-CoA <=> Acetoacetate. Succinyl-CoA + Acetoacetate <=> Succinate + Acetoacetyl-CoA (R00410, EC 2.8.3.5). Catalysed by 3-oxoacid CoA-transferase subunit A: scoA_1 (A6F68_00193), scoA_2 (A6F68_01074); 3-oxoacid CoA-transferase subunit B: scoB_1 (A6F68_00195), scoB_2 (A6F68_01075).
* Acetoacetyl-CoA <=> (S)-3-Hydroxybutanoyl-CoA. (S)-3-Hydroxybutanoyl-CoA + NADP+ <=> Acetoacetyl-CoA + NADPH + H+ (R01976, EC 1.1.1.157). Catalysed by 3-hydroxybutyryl-CoA dehydrogenase: mmgB.
* (R)-3-Hydroxybutanoyl-CoA <=> Poly-beta-hydroxybutyrate. n (R)-3-Hydroxybutanoyl-CoA <=> Poly-beta-hydroxybutyrate + n CoA (R04254, EC 2.3.1.304). Catalysed by poly[(R)-3-hydroxyalkanoate] polymerase subunit PhaC: phbC_1 (A6F68_01218), phbC_2 (A6F68_02008).
* Poly-beta-hydroxybutyrate <=> (R)-3-((R)-3-Hydroxybutanoyloxy)butanoate. Poly-beta-hydroxybutyrate + H2O <=> Poly[(R)-3-hydroxybutanoate]x + (R)-3-((R)-3-Hydroxybutanoyloxy)butanoate (R05118, EC 3.1.1.75). Catalysed by poly(3-hydroxybutyrate) depolymerase: A6F68_00327.
* Episterol <=> 5,7,24(28)-Ergostatrienol. Episterol + 2 Ferrocytochrome b5 + Oxygen + 2 H+ <=> 5,7,24(28)-Ergostatrienol + 2 Ferricytochrome b5 + 2 H2O (R07505). Catalysed by Delta7-sterol 5-desaturase: A6F68_00557.
* Propanoyl-CoA <=> 2-Methylacetoacetyl-CoA. Propanoyl-CoA + Acetyl-CoA <=> CoA + 2-Methylacetoacetyl-CoA (R00927, EC 2.3.1.16). Catalysed by acetyl-CoA acyltransferase: fadA_1, pcaF.
* Propanoyl-CoA <=> Enzyme N6-(S-propyldihydrolipoyl)lysine. Propanoyl-CoA + Enzyme N6-(dihydrolipoyl)lysine <=> CoA + Enzyme N6-(S-propyldihydrolipoyl)lysine (R10998, EC 2.3.1.168). Catalysed by 2-oxoisovalerate dehydrogenase E2 component (dihydrolipoyl transacylase): bkdB.
* 2,5-Dichloro-4-oxohex-2-enedioate <=> 2,5-Dichloro-carboxymethylenebut-2-en-4-olide. 2,5-Dichloro-carboxymethylenebut-2-en-4-olide + H2O <=> 2,5-Dichloro-4-oxohex-2-enedioate (R06835, EC 3.1.1.45). Catalysed by carboxymethylenebutenolidase: clcD (A6F68_00477), A6F68_00781.
* L-Glutamate <=> L-Glutamine. L-Glutamine + H2O <=> L-Glutamate + Ammonia (R00256, EC 3.5.1.2, 6.3.5.5). Catalysed by carbamoyl-phosphate synthase large subunit: carB; carbamoyl-phosphate synthase small subunit: carA; phosphoribosylformylglycinamidine synthase subunit PurQ / glutaminase: purQ.
* L-Glutamate <=> D-Glutamate (R00260, EC 5.1.1.3). Catalysed by glutamate racemase: murI (A6F68_01872).
* 2-Oxoglutarate <=> L-Glutamate. 2 L-Glutamate + NADP+ <=> L-Glutamine + 2-Oxoglutarate + NADPH + H+ (R00114, EC 1.4.1.13). Catalysed by glutamate synthase (NADPH) large chain: gltB_1; glutamate synthase (NADPH) small chain: gltB_2.
* L-Glutamate <=> (S)-1-Pyrroline-5-carboxylate. (S)-1-Pyrroline-5-carboxylate + NAD+ + 2 H2O <=> L-Glutamate + NADH + H+ (R00707, EC 1.2.1.88). Catalysed by RHH-type transcriptional regulator, proline utilization regulon repressor / proline dehydrogenase / delta 1-pyrroline-5-carboxylate dehydrogenase: putA.
* 2-Oxoglutarate <=> L-Glutamate. L-Glutamate + NAD+ + H2O <=> 2-Oxoglutarate + Ammonia + NADH + H+ (R00243, EC 1.4.1.2). Catalysed by glutamate dehydrogenase: gdhB (A6F68_00372).
* L-erythro-4-Hydroxyglutamate <=> L-1-Pyrroline-3-hydroxy-5-carboxylate. L-1-Pyrroline-3-hydroxy-5-carboxylate + NAD+ + 2 H2O <=> L-erythro-4-Hydroxyglutamate + NADH + H+ (R04444, EC 1.2.1.88). Catalysed by RHH-type transcriptional regulator, proline utilization regulon repressor / proline dehydrogenase / delta 1-pyrroline-5-carboxylate dehydrogenase: putA.
* L-erythro-4-Hydroxyglutamate <=> L-1-Pyrroline-3-hydroxy-5-carboxylate. L-1-Pyrroline-3-hydroxy-5-carboxylate + NADP+ + 2 H2O <=> L-erythro-4-Hydroxyglutamate + NADPH + H+ (R04445, EC 1.2.1.88). Catalysed by RHH-type transcriptional regulator, proline utilization regulon repressor / proline dehydrogenase / delta 1-pyrroline-5-carboxylate dehydrogenase: putA.
* L-erythro-4-Hydroxyglutamate <=> L-4-Hydroxyglutamate semialdehyde. L-erythro-4-Hydroxyglutamate + NADH + H+ <=> L-4-Hydroxyglutamate semialdehyde + NAD+ + H2O (R05051, EC 1.2.1.88). Catalysed by RHH-type transcriptional regulator, proline utilization regulon repressor / proline dehydrogenase / delta 1-pyrroline-5-carboxylate dehydrogenase: putA.
* Glyoxylate <=> Glycolate. Glycolate + Acceptor <=> Glyoxylate + Reduced acceptor (R00476, EC 1.1.99.14). Catalysed by glycolate dehydrogenase FAD-linked subunit: A6F68_02615.
* Hydroxypyruvate <=> 2-Hydroxy-3-oxopropanoate (R01394, EC 5.3.1.22). Catalysed by hydroxypyruvate isomerase: hyi (A6F68_00810).
* Glycine <=> L-Threonine. L-Threonine <=> Glycine + Acetaldehyde (R00751, EC 4.1.2.48). Catalysed by threonine aldolase: ltaE (A6F68_00618).
* L-Aspartate <=> D-Aspartate (R00491, EC 5.1.1.13). Catalysed by aspartate racemase: racX (A6F68_01614).
* Pyruvate <=> (S)-Lactate. (S)-Lactate + 2 Ferricytochrome c <=> Pyruvate + 2 Ferrocytochrome c + 2 H+ (R00196, EC 1.1.2.3). Catalysed by L-lactate dehydrogenase (cytochrome): lldD (A6F68_01949).
* Acetate <=> Acetyl adenylate. ATP + Acetate <=> Diphosphate + Acetyl adenylate (R00316, EC 6.2.1.1). Catalysed by acetyl-CoA synthetase: acsA.
* Acetyl adenylate <=> Acetyl-CoA. Acetyl adenylate + CoA <=> AMP + Acetyl-CoA (R00236, EC 6.2.1.1). Catalysed by acetyl-CoA synthetase: acsA.
* alpha-D-Ribose 1,2-cyclic phosphate 5-phosphate <=> D-Ribose 1,5-bisphosphate. alpha-D-Ribose 1,2-cyclic phosphate 5-phosphate + H2O <=> D-Ribose 1,5-bisphosphate (R10205, EC 3.1.4.55). Catalysed by phosphoribosyl 1,2-cyclic phosphate phosphodiesterase: yycJ (A6F68_02157).
* Pyruvate <=> L-Cysteine. L-Cysteine + H2O <=> Hydrogen sulfide + Pyruvate + Ammonia (R00782, EC 4.4.1.13). Catalysed by cysteine-S-conjugate beta-lyase: metC.
* L-Cystine <=> Thiocysteine. L-Cystine + H2O <=> Pyruvate + Ammonia + Thiocysteine (R02408, EC 4.4.1.13). Catalysed by cysteine-S-conjugate beta-lyase: metC.
* D-Alanine <=> D-Alanyl-D-alanine. ATP + 2 D-Alanine <=> ADP + Orthophosphate + D-Alanyl-D-alanine (R01150, EC 6.3.2.4). Catalysed by D-alanine-D-alanine ligase: ddlB (A6F68_01506).
* Pyruvate <=> Mercaptopyruvate. Mercaptopyruvate + Thioredoxin <=> Hydrogen sulfide + Pyruvate + Thioredoxin disulfide (R03105, EC 2.8.1.2). Catalysed by thiosulfate/3-mercaptopyruvate sulfurtransferase: sseA (A6F68_01528).
* L-Cysteine + [Enzyme]-cysteine <=> [Enzyme]-S-sulfanylcysteine. [Enzyme]-cysteine + L-Cysteine <=> [Enzyme]-S-sulfanylcysteine + L-Alanine (R07460, EC 2.8.1.7). Catalysed by cysteine desulfurase: iscS_1 (A6F68_01583), iscS_2 (A6F68_01584).
* Phosphoenolpyruvate <=> Pyruvate. Nucleoside triphosphate + Pyruvate <=> NDP + Phosphoenolpyruvate (R02320, EC 2.7.1.40). Catalysed by pyruvate kinase: ttuE.
* Oxaloacetate <=> L-Aspartate. L-Aspartate + H2O + Oxygen <=> Oxaloacetate + Ammonia + Hydrogen peroxide (R00357, EC 1.4.3.16). Catalysed by L-aspartate oxidase: nadB.
* Glyoxylate <=> Glycolate. Glycolate + NAD+ <=> Glyoxylate + NADH + H+ (R00717, EC 1.1.1.26). Catalysed by glyoxylate reductase: A6F68_02254.
* 2-Oxoglutarate <=> Succinyl-CoA. 2-Oxoglutarate + CoA + NAD+ <=> Succinyl-CoA + CO2 + NADH + H+ (R08549, EC 1.2.1.105). Catalysed by 2-oxoglutarate dehydrogenase E1 component: sucA; dihydrolipoyl dehydrogenase: lpd3, lpd; 2-oxoglutarate dehydrogenase E2 component (dihydrolipoamide succinyltransferase): sucB.
* D-Glutamate <=> D-Glutamine. D-Glutamine + H2O <=> D-Glutamate + Ammonia (R01579, EC 3.5.1.2). Catalysed by phosphoribosylformylglycinamidine synthase subunit PurQ / glutaminase: purQ.
* (3S)-Citramalyl-CoA <=> Itaconyl-CoA. (3S)-Citramalyl-CoA <=> Itaconyl-CoA + H2O (R02491, EC 4.2.1.56). Catalysed by itaconyl-CoA hydratase: paaZ_3 (A6F68_02606).
* 2-Methylpropanoyl-CoA <=> 2-Methylprop-2-enoyl-CoA. 2-Methylpropanoyl-CoA + Acceptor <=> 2-Methylprop-2-enoyl-CoA + Reduced acceptor (R02661, EC 1.3.8.7). Catalysed by acyl-CoA dehydrogenase: mmgC_2, acrC_3, acd_1, A6F68_02196, acrC_4, bbsG.
* 2-Methylprop-2-enoyl-CoA <=> (S)-3-Hydroxyisobutyryl-CoA. 2-Methylprop-2-enoyl-CoA + H2O <=> (S)-3-Hydroxyisobutyryl-CoA (R04224, EC 4.2.1.17). Catalysed by enoyl-CoA hydratase: echA8_3.
* (S)-3-Hydroxyisobutyrate <=> (S)-Methylmalonate semialdehyde. (S)-3-Hydroxyisobutyrate + NAD+ <=> (S)-Methylmalonate semialdehyde + NADH + H+ (R05066, EC 1.1.1.31). Catalysed by 3-hydroxyisobutyrate dehydrogenase: mmsB (A6F68_02810).
* (S)-Methylmalonate semialdehyde <=> Propanoyl-CoA. (S)-Methylmalonate semialdehyde + CoA + NAD+ <=> Propanoyl-CoA + CO2 + NADH + H+ (R00935, EC 1.2.1.27). Catalysed by malonate-semialdehyde dehydrogenase (acetylating) / methylmalonate-semialdehyde dehydrogenase: mmsA.

This pathway is Metabolic pathways - Tsuneonella dongtanensis.
KEGG pathway ado01100
